Path2Models BMID000000141597: Tetracycline biosynthesis
Organism: Streptococcus parauberis (strain KCTC 11537)
1 reaction and 4 genes.
The model assigns no subsystems; reactions are grouped by the KEGG pathway of their KEGG reaction, so a group may be only a fragment of its pathway. Arrows are two-way because the pipeline did not curate directions.

1. Acetyl-CoA:carbon-dioxide ligase (ADP-forming) (MNXR358_i), EC 6.4.1.2
   H(+) + malonyl-CoA(5-) + ADP + phosphate <=> acetyl-CoA(4-) + ATP + bicarbonate  (intracellular)
   Genes: STP_0210 or STP_0212 or STP_0213 or STP_0214
   KEGG R00742